Path2Models BMID000000142583: Biosynthesis of unsaturated fatty acids
Organism: Ruminococcus sp. SR1/5
5 reactions and 6 genes.
The model assigns no subsystems; reactions are grouped by the KEGG pathway of their KEGG reaction, so a group may be only a fragment of its pathway. Arrows are two-way because the pipeline did not curate directions.

1. R07764 (MNXR148_i), EC 4.2.1.134
   H2O + (2E)-Octadecenoyl-[acp] ⇌ 3-Hydroxyoctadecanoyl-[acp]  (intracellular)
   Genes: CK1_15640

2. R07763 (MNXR192_i), EC 1.1.1.100
   H(+) + 3-Oxostearoyl-[acp] + NADPH ⇌ 3-Hydroxyoctadecanoyl-[acp] + NADP(+)  (intracellular)
   Genes: CK1_08630 or CK1_13050 or CK1_15600

3. R07759 (MNXR60504_i), EC 1.1.1.-, 1.1.1.211, 1.1.1.330
   H(+) + 3-oxooctadecanoyl-CoA(4-) + NADPH ⇌ 3-hydroxyoctadecanoyl-CoA(4-) + NADP(+)  (intracellular)
   Genes: CK1_08630 or CK1_13050 or CK1_15600

4. R07762 (MNXR36453_i), EC 2.3.1.179, 2.3.1.199, 2.3.1.41
   CO(2) + 3-Oxostearoyl-[acp] + holo-[acyl-carrier protein] ⇌ carboxyacetyl-[acyl-carrier protein] + palmitoyl-[acyl-carrier protein]  (intracellular)
   Genes: CK1_15610

5. R07765 (MNXR1839_i), EC 1.3.1.93
   H(+) + NADH(2-) + (2E)-Octadecenoyl-[acp] ⇌ Octadecanoyl-[acyl-carrier protein] + NAD(+)  (intracellular)
   Genes: CK1_15580

Genes: CK1_15640, CK1_15610, CK1_08630, CK1_13050, CK1_15600, CK1_15580